Glyoxylate and dicarboxylate metabolism in Paeniclostridium sordellii VPI 9048
Subsystem of AGORA2 Paeniclostridium sordellii VPI 9048, a genome-scale metabolic model of Paeniclostridium sordellii VPI 9048, version 2.01. It holds 7 reactions and 5 genes.
Reactions are grouped by the subsystem they have in other AGORA2 strains.

- glycolate + O2 => glyoxylate + Hydrogen peroxide in the cytoplasm. Glycolate oxidase (EC 1.1.3.15), encoded by Paeniclostridium_sordellii_VPI_9048__.RAST.CDS.939 and unknown gene.
- glyoxylate + H2O + NAD+ => 2 H+ + NADH + oxalate(2-) in the cytoplasm. Glyoxylate Oxidase, encoded by Paeniclostridium_sordellii_VPI_9048__.RAST.CDS.1854.
- glycolate + Ubiquinone-8 => glyoxylate + Ubiquinol-8 in the cytoplasm. Glycolate oxidase (EC 1.1.3.15), encoded by Paeniclostridium_sordellii_VPI_9048__.RAST.CDS.939 and unknown genes.
- glycolate + Menaquinone 8 => glyoxylate + Menaquinol 8 in the cytoplasm. Glycolate oxidase (EC 1.1.3.15), encoded by unknown gene and Paeniclostridium_sordellii_VPI_9048__.RAST.CDS.939 and unknown gene.
- 2-Demethylmenaquinone 8 + glycolate => 2-Demethylmenaquinol 8 + glyoxylate in the cytoplasm. Glycolate oxidase (EC 1.1.3.15), encoded by unknown genes and Paeniclostridium_sordellii_VPI_9048__.RAST.CDS.939.
- H+ + (S)-lactaldehyde + NADH <=> (S)-propane-1,2-diol + NAD+ in the cytoplasm. lacaldehyde reductase (S-propane-1,2-diol forming) (EC 1.1.1.77), encoded by Paeniclostridium_sordellii_VPI_9048__.RAST.CDS.2960.
- L-tartrate => H2O + Oxaloacetate in the cytoplasm. L(+)-tartrate dehydratase (EC 4.2.1.32), encoded by Paeniclostridium_sordellii_VPI_9048__.RAST.CDS.747 or Paeniclostridium_sordellii_VPI_9048__.RAST.CDS.746.

Genes: Paeniclostridium_sordellii_VPI_9048__.RAST.CDS.1854, Paeniclostridium_sordellii_VPI_9048__.RAST.CDS.939, Paeniclostridium_sordellii_VPI_9048__.RAST.CDS.2960, Paeniclostridium_sordellii_VPI_9048__.RAST.CDS.747, Paeniclostridium_sordellii_VPI_9048__.RAST.CDS.746